Path2Models BMID000000140620: Steroid hormone biosynthesis
Organism: Komagataella pastoris (strain GS115 / ATCC 20864)
4 reactions and 1 gene.
The model assigns no subsystems; reactions are grouped by the KEGG pathway of their KEGG reaction, so a group may be only a fragment of its pathway. Arrows are two-way because the pipeline did not curate directions.

1. Estradiol-17beta:NAD+ 17-oxidoreductase, EC 1.1.1.51, 1.1.1.62
   H(+) + NADH(2-) + estrone <=> 17beta-estradiol + NAD(+)  (intracellular)
   Genes: PAS_chr4_0368

2. Estradiol-17beta:NADP+ 17-oxidoreductase, EC 1.1.1.51, 1.1.1.62
   H(+) + estrone + NADPH <=> 17beta-estradiol + NADP(+)  (intracellular)
   Genes: PAS_chr4_0368

3. Estriol:NADP+ 17-oxidoreductase, EC 1.1.1.62
   H(+) + 16alpha-hydroxyestrone + NADPH <=> estriol + NADP(+)  (intracellular)
   Genes: PAS_chr4_0368

4. Estriol:NAD+ 17-oxidoreductase, EC 1.1.1.62
   H(+) + NADH(2-) + 16alpha-hydroxyestrone <=> estriol + NAD(+)  (intracellular)
   Genes: PAS_chr4_0368